A KEGG organism pathway
Organism: Propithecus coquereli (Coquerel's sifaka) (Eukaryotes > Animals > Mammals > Primates) (part 1 of 13)
Projected from a reference pathway through KEGG orthologs, so not all of it need apply to this organism.

[Reaction sequence 1]
1. Acetyl-[acyl-carrier protein] + Malonyl-[acyl-carrier protein] <=> Acetoacetyl-[acp]. Acetyl-[acyl-carrier protein] + Malonyl-[acyl-carrier protein] <=> Acetoacetyl-[acp] + CO2 + Acyl-carrier protein (R04355, EC 2.3.1.179, 2.3.1.85). Catalysed by fatty acid synthase, animal type: FASN (105820046); 3-oxoacyl-[acyl-carrier-protein] synthase II: OXSM (105810552).
2. Acetoacetyl-[acp] <=> (3R)-3-Hydroxybutanoyl-[acyl-carrier protein]. (3R)-3-Hydroxybutanoyl-[acyl-carrier protein] + NADP+ <=> Acetoacetyl-[acp] + NADPH + H+ (R04533, EC 2.3.1.85, 1.1.1.-). Catalysed by fatty acid synthase, animal type: FASN; carbonyl reductase 4 / 3-oxoacyl-[acyl-carrier protein] reductase beta subunit: CBR4 (105820594).
3. (3R)-3-Hydroxybutanoyl-[acyl-carrier protein] <=> But-2-enoyl-[acyl-carrier protein]. (3R)-3-Hydroxybutanoyl-[acyl-carrier protein] <=> But-2-enoyl-[acyl-carrier protein] + H2O (R04428, EC 2.3.1.85, 4.2.1.-). Catalysed by fatty acid synthase, animal type: FASN; 3-hydroxyacyl-thioester dehydratase, animal type: RPP14 (105805890).
4. But-2-enoyl-[acyl-carrier protein] <=> Butyryl-[acp]. Butyryl-[acp] + NADP+ <=> But-2-enoyl-[acyl-carrier protein] + NADPH + H+ (R04430, EC 2.3.1.85, 1.3.1.-). Catalysed by fatty acid synthase, animal type: FASN; mitochondrial enoyl-[acyl-carrier protein] reductase / trans-2-enoyl-CoA reductase: MECR (105811704).
5. Butyryl-[acp] + Malonyl-[acyl-carrier protein] <=> 3-Oxohexanoyl-[acp]. Butyryl-[acp] + Malonyl-[acyl-carrier protein] <=> 3-Oxohexanoyl-[acp] + CO2 + Acyl-carrier protein (R04952, EC 2.3.1.179, 2.3.1.85). Catalysed by fatty acid synthase, animal type: FASN; 3-oxoacyl-[acyl-carrier-protein] synthase II: OXSM.
6. 3-Oxohexanoyl-[acp] <=> (3R)-3-Hydroxyhexanoyl-[acyl-carrier protein]. (3R)-3-Hydroxyhexanoyl-[acyl-carrier protein] + NADP+ <=> 3-Oxohexanoyl-[acp] + NADPH + H+ (R04953, EC 2.3.1.85, 1.1.1.-). Catalysed by fatty acid synthase, animal type: FASN; carbonyl reductase 4 / 3-oxoacyl-[acyl-carrier protein] reductase beta subunit: CBR4.
7. (3R)-3-Hydroxyhexanoyl-[acyl-carrier protein] <=> trans-Hex-2-enoyl-[acp]. (3R)-3-Hydroxyhexanoyl-[acyl-carrier protein] <=> trans-Hex-2-enoyl-[acp] + H2O (R04954, EC 2.3.1.85, 4.2.1.-). Catalysed by fatty acid synthase, animal type: FASN; 3-hydroxyacyl-thioester dehydratase, animal type: RPP14.
8. trans-Hex-2-enoyl-[acp] <=> Hexanoyl-[acp]. Hexanoyl-[acp] + NADP+ <=> trans-Hex-2-enoyl-[acp] + NADPH + H+ (R04956, EC 2.3.1.85, 1.3.1.-). Catalysed by fatty acid synthase, animal type: FASN; mitochondrial enoyl-[acyl-carrier protein] reductase / trans-2-enoyl-CoA reductase: MECR.
9. Hexanoyl-[acp] + Malonyl-[acyl-carrier protein] <=> 3-Oxooctanoyl-[acp]. Hexanoyl-[acp] + Malonyl-[acyl-carrier protein] <=> 3-Oxooctanoyl-[acp] + CO2 + Acyl-carrier protein (R04957, EC 2.3.1.179, 2.3.1.85). Catalysed by fatty acid synthase, animal type: FASN; 3-oxoacyl-[acyl-carrier-protein] synthase II: OXSM.
10. 3-Oxooctanoyl-[acp] <=> (3R)-3-Hydroxyoctanoyl-[acyl-carrier protein]. (3R)-3-Hydroxyoctanoyl-[acyl-carrier protein] + NADP+ <=> 3-Oxooctanoyl-[acp] + NADPH + H+ (R04536, EC 2.3.1.85, 1.1.1.-). Catalysed by fatty acid synthase, animal type: FASN; carbonyl reductase 4 / 3-oxoacyl-[acyl-carrier protein] reductase beta subunit: CBR4.
11. (3R)-3-Hydroxyoctanoyl-[acyl-carrier protein] <=> trans-Oct-2-enoyl-[acp]. (3R)-3-Hydroxyoctanoyl-[acyl-carrier protein] <=> trans-Oct-2-enoyl-[acp] + H2O (R04537, EC 2.3.1.85, 4.2.1.-). Catalysed by fatty acid synthase, animal type: FASN; 3-hydroxyacyl-thioester dehydratase, animal type: RPP14.
12. trans-Oct-2-enoyl-[acp] <=> Octanoyl-[acp]. Octanoyl-[acp] + NADP+ <=> trans-Oct-2-enoyl-[acp] + NADPH + H+ (R04959, EC 2.3.1.85, 1.3.1.-). Catalysed by fatty acid synthase, animal type: FASN; mitochondrial enoyl-[acyl-carrier protein] reductase / trans-2-enoyl-CoA reductase: MECR.
13. Octanoyl-[acp] + Malonyl-[acyl-carrier protein] <=> 3-Oxodecanoyl-[acp]. Octanoyl-[acp] + Malonyl-[acyl-carrier protein] <=> 3-Oxodecanoyl-[acp] + CO2 + Acyl-carrier protein (R04960, EC 2.3.1.179, 2.3.1.85). Catalysed by fatty acid synthase, animal type: FASN; 3-oxoacyl-[acyl-carrier-protein] synthase II: OXSM.
14. 3-Oxodecanoyl-[acp] <=> (3R)-3-Hydroxydecanoyl-[acyl-carrier protein]. (3R)-3-Hydroxydecanoyl-[acyl-carrier protein] + NADP+ <=> 3-Oxodecanoyl-[acp] + NADPH (R04534, EC 2.3.1.85, 1.1.1.-). Catalysed by fatty acid synthase, animal type: FASN; carbonyl reductase 4 / 3-oxoacyl-[acyl-carrier protein] reductase beta subunit: CBR4.
15. (3R)-3-Hydroxydecanoyl-[acyl-carrier protein] <=> trans-Dec-2-enoyl-[acp]. (3R)-3-Hydroxydecanoyl-[acyl-carrier protein] <=> trans-Dec-2-enoyl-[acp] + H2O (R04535, EC 2.3.1.85, 4.2.1.-). Catalysed by fatty acid synthase, animal type: FASN; 3-hydroxyacyl-thioester dehydratase, animal type: RPP14.
16. trans-Dec-2-enoyl-[acp] <=> Decanoyl-[acp]. Decanoyl-[acp] + NADP+ <=> trans-Dec-2-enoyl-[acp] + NADPH + H+ (R04962, EC 2.3.1.85, 1.3.1.-). Catalysed by fatty acid synthase, animal type: FASN; mitochondrial enoyl-[acyl-carrier protein] reductase / trans-2-enoyl-CoA reductase: MECR.
17. Decanoyl-[acp] + Malonyl-[acyl-carrier protein] <=> 3-Oxododecanoyl-[acp]. Decanoyl-[acp] + Malonyl-[acyl-carrier protein] <=> 3-Oxododecanoyl-[acp] + CO2 + Acyl-carrier protein (R04963, EC 2.3.1.179, 2.3.1.85). Catalysed by fatty acid synthase, animal type: FASN; 3-oxoacyl-[acyl-carrier-protein] synthase II: OXSM.
18. 3-Oxododecanoyl-[acp] <=> (3R)-3-Hydroxydodecanoyl-[acyl-carrier protein]. (3R)-3-Hydroxydodecanoyl-[acyl-carrier protein] + NADP+ <=> 3-Oxododecanoyl-[acp] + NADPH + H+ (R04964, EC 2.3.1.85, 1.1.1.-). Catalysed by fatty acid synthase, animal type: FASN; carbonyl reductase 4 / 3-oxoacyl-[acyl-carrier protein] reductase beta subunit: CBR4.
19. (3R)-3-Hydroxydodecanoyl-[acyl-carrier protein] <=> trans-Dodec-2-enoyl-[acp]. (3R)-3-Hydroxydodecanoyl-[acyl-carrier protein] <=> trans-Dodec-2-enoyl-[acp] + H2O (R04965, EC 2.3.1.85, 4.2.1.-). Catalysed by fatty acid synthase, animal type: FASN; 3-hydroxyacyl-thioester dehydratase, animal type: RPP14.
20. trans-Dodec-2-enoyl-[acp] <=> Dodecanoyl-[acyl-carrier protein]. Dodecanoyl-[acyl-carrier protein] + NADP+ <=> trans-Dodec-2-enoyl-[acp] + NADPH + H+ (R04725, EC 2.3.1.85, 1.3.1.-). Catalysed by fatty acid synthase, animal type: FASN; mitochondrial enoyl-[acyl-carrier protein] reductase / trans-2-enoyl-CoA reductase: MECR.
21. Dodecanoyl-[acyl-carrier protein] + Malonyl-[acyl-carrier protein] <=> 3-Oxotetradecanoyl-[acp]. Dodecanoyl-[acyl-carrier protein] + Malonyl-[acyl-carrier protein] <=> 3-Oxotetradecanoyl-[acp] + CO2 + Acyl-carrier protein (R04726, EC 2.3.1.179, 2.3.1.85). Catalysed by fatty acid synthase, animal type: FASN; 3-oxoacyl-[acyl-carrier-protein] synthase II: OXSM.
22. 3-Oxotetradecanoyl-[acp] <=> (3R)-3-Hydroxytetradecanoyl-[acyl-carrier protein]. (3R)-3-Hydroxytetradecanoyl-[acyl-carrier protein] + NADP+ <=> 3-Oxotetradecanoyl-[acp] + NADPH + H+ (R04566, EC 2.3.1.85, 1.1.1.-). Catalysed by fatty acid synthase, animal type: FASN; carbonyl reductase 4 / 3-oxoacyl-[acyl-carrier protein] reductase beta subunit: CBR4.
23. (3R)-3-Hydroxytetradecanoyl-[acyl-carrier protein] <=> trans-Tetradec-2-enoyl-[acp]. (3R)-3-Hydroxytetradecanoyl-[acyl-carrier protein] <=> trans-Tetradec-2-enoyl-[acp] + H2O (R04568, EC 2.3.1.85, 4.2.1.-). Catalysed by fatty acid synthase, animal type: FASN; 3-hydroxyacyl-thioester dehydratase, animal type: RPP14.
24. trans-Tetradec-2-enoyl-[acp] <=> Tetradecanoyl-[acp]. Tetradecanoyl-[acp] + NADP+ <=> trans-Tetradec-2-enoyl-[acp] + NADPH + H+ (R04967, EC 2.3.1.85, 1.3.1.-). Catalysed by fatty acid synthase, animal type: FASN; mitochondrial enoyl-[acyl-carrier protein] reductase / trans-2-enoyl-CoA reductase: MECR.
25. Tetradecanoyl-[acp] + Malonyl-[acyl-carrier protein] <=> 3-Oxohexadecanoyl-[acp]. Tetradecanoyl-[acp] + Malonyl-[acyl-carrier protein] <=> 3-Oxohexadecanoyl-[acp] + CO2 + Acyl-carrier protein (R04968, EC 2.3.1.179, 2.3.1.85). Catalysed by fatty acid synthase, animal type: FASN; 3-oxoacyl-[acyl-carrier-protein] synthase II: OXSM.
26. 3-Oxohexadecanoyl-[acp] <=> (3R)-3-Hydroxypalmitoyl-[acyl-carrier protein]. (3R)-3-Hydroxypalmitoyl-[acyl-carrier protein] + NADP+ <=> 3-Oxohexadecanoyl-[acp] + NADPH + H+ (R04543, EC 2.3.1.85, 1.1.1.-). Catalysed by fatty acid synthase, animal type: FASN; carbonyl reductase 4 / 3-oxoacyl-[acyl-carrier protein] reductase beta subunit: CBR4.
27. (3R)-3-Hydroxypalmitoyl-[acyl-carrier protein] <=> trans-Hexadec-2-enoyl-[acp]. (3R)-3-Hydroxypalmitoyl-[acyl-carrier protein] <=> trans-Hexadec-2-enoyl-[acp] + H2O (R04544, EC 2.3.1.85, 4.2.1.-). Catalysed by fatty acid synthase, animal type: FASN; 3-hydroxyacyl-thioester dehydratase, animal type: RPP14.
28. trans-Hexadec-2-enoyl-[acp] <=> Hexadecanoyl-[acp]. Hexadecanoyl-[acp] + NADP+ <=> trans-Hexadec-2-enoyl-[acp] + NADPH + H+ (R04970, EC 2.3.1.85, 1.3.1.-). Catalysed by fatty acid synthase, animal type: FASN; mitochondrial enoyl-[acyl-carrier protein] reductase / trans-2-enoyl-CoA reductase: MECR.

[Reaction sequence 2]
1. Palmitoyl-CoA <=> trans-Hexadec-2-enoyl-CoA. Palmitoyl-CoA + FAD <=> trans-Hexadec-2-enoyl-CoA + FADH2 (R01279, EC 1.3.3.6, 1.3.8.7, 1.3.8.8, 1.3.8.9). Catalysed by acyl-CoA oxidase: ACOX3 (105818917), ACOX1 (105824705); acyl-CoA dehydrogenase: ACADM (105823860); long-chain-acyl-CoA dehydrogenase: ACADL (105823951); very long chain acyl-CoA dehydrogenase: ACADVL (105819433).
2. trans-Hexadec-2-enoyl-CoA <=> (S)-3-Hydroxyhexadecanoyl-CoA. (S)-3-Hydroxyhexadecanoyl-CoA <=> trans-Hexadec-2-enoyl-CoA + H2O (R04738, EC 4.2.1.17). Catalysed by enoyl-CoA hydratase: ECHS1 (105823476); enoyl-CoA hydratase / 3-hydroxyacyl-CoA dehydrogenase / 3,2-trans-enoyl-CoA isomerase: EHHADH (105808288); enoyl-CoA hydratase / long-chain 3-hydroxyacyl-CoA dehydrogenase: HADHA (105816928).
3. (S)-3-Hydroxyhexadecanoyl-CoA <=> 3-Oxopalmitoyl-CoA. (S)-3-Hydroxyhexadecanoyl-CoA + NAD+ <=> 3-Oxopalmitoyl-CoA + NADH + H+ (R04737, EC 1.1.1.211, 1.1.1.35). Catalysed by 3-hydroxyacyl-CoA dehydrogenase: HADH (105818970); enoyl-CoA hydratase / 3-hydroxyacyl-CoA dehydrogenase / 3,2-trans-enoyl-CoA isomerase: EHHADH; enoyl-CoA hydratase / long-chain 3-hydroxyacyl-CoA dehydrogenase: HADHA.
4. 3-Oxopalmitoyl-CoA <=> Tetradecanoyl-CoA + Acetyl-CoA. Tetradecanoyl-CoA + Acetyl-CoA <=> CoA + 3-Oxopalmitoyl-CoA (R03991, EC 2.3.1.16). Catalysed by acetyl-CoA acyltransferase 2: ACAA2 (105808881); acetyl-CoA acyltransferase: HADHB (105816867); acetyl-CoA acyltransferase 1: ACAA1 (105827598).
5. Tetradecanoyl-CoA <=> trans-Tetradec-2-enoyl-CoA. Tetradecanoyl-CoA + FAD <=> trans-Tetradec-2-enoyl-CoA + FADH2 (R03990, EC 1.3.3.6, 1.3.8.7, 1.3.8.8, 1.3.8.9). Catalysed by acyl-CoA oxidase: ACOX3, ACOX1; acyl-CoA dehydrogenase: ACADM; long-chain-acyl-CoA dehydrogenase: ACADL; very long chain acyl-CoA dehydrogenase: ACADVL.
6. trans-Tetradec-2-enoyl-CoA <=> (S)-3-Hydroxytetradecanoyl-CoA. (S)-3-Hydroxytetradecanoyl-CoA <=> trans-Tetradec-2-enoyl-CoA + H2O (R04740, EC 4.2.1.17). Catalysed by enoyl-CoA hydratase: ECHS1; enoyl-CoA hydratase / 3-hydroxyacyl-CoA dehydrogenase / 3,2-trans-enoyl-CoA isomerase: EHHADH; enoyl-CoA hydratase / long-chain 3-hydroxyacyl-CoA dehydrogenase: HADHA.
7. (S)-3-Hydroxytetradecanoyl-CoA <=> 3-Oxotetradecanoyl-CoA. (S)-3-Hydroxytetradecanoyl-CoA + NAD+ <=> 3-Oxotetradecanoyl-CoA + NADH (R04739, EC 1.1.1.211, 1.1.1.35). Catalysed by 3-hydroxyacyl-CoA dehydrogenase: HADH; enoyl-CoA hydratase / 3-hydroxyacyl-CoA dehydrogenase / 3,2-trans-enoyl-CoA isomerase: EHHADH; enoyl-CoA hydratase / long-chain 3-hydroxyacyl-CoA dehydrogenase: HADHA.
8. 3-Oxotetradecanoyl-CoA <=> Lauroyl-CoA + Acetyl-CoA. Lauroyl-CoA + Acetyl-CoA <=> CoA + 3-Oxotetradecanoyl-CoA (R03858, EC 2.3.1.16). Catalysed by acetyl-CoA acyltransferase 2: ACAA2; acetyl-CoA acyltransferase: HADHB; acetyl-CoA acyltransferase 1: ACAA1.
9. Lauroyl-CoA <=> 2-trans-Dodecenoyl-CoA. Lauroyl-CoA + FAD <=> 2-trans-Dodecenoyl-CoA + FADH2 (R03857, EC 1.3.3.6, 1.3.8.7, 1.3.8.8). Catalysed by acyl-CoA oxidase: ACOX3, ACOX1; acyl-CoA dehydrogenase: ACADM; long-chain-acyl-CoA dehydrogenase: ACADL.
10. 2-trans-Dodecenoyl-CoA <=> (S)-3-Hydroxydodecanoyl-CoA. (S)-3-Hydroxydodecanoyl-CoA <=> 2-trans-Dodecenoyl-CoA + H2O (R04170, EC 4.2.1.17). Catalysed by enoyl-CoA hydratase: ECHS1; enoyl-CoA hydratase / 3-hydroxyacyl-CoA dehydrogenase / 3,2-trans-enoyl-CoA isomerase: EHHADH; enoyl-CoA hydratase / long-chain 3-hydroxyacyl-CoA dehydrogenase: HADHA.
11. (S)-3-Hydroxydodecanoyl-CoA <=> 3-Oxododecanoyl-CoA. (S)-3-Hydroxydodecanoyl-CoA + NAD+ <=> 3-Oxododecanoyl-CoA + NADH + H+ (R04741, EC 1.1.1.211, 1.1.1.35). Catalysed by 3-hydroxyacyl-CoA dehydrogenase: HADH; enoyl-CoA hydratase / 3-hydroxyacyl-CoA dehydrogenase / 3,2-trans-enoyl-CoA isomerase: EHHADH; enoyl-CoA hydratase / long-chain 3-hydroxyacyl-CoA dehydrogenase: HADHA.
12. 3-Oxododecanoyl-CoA <=> Decanoyl-CoA + Acetyl-CoA. Decanoyl-CoA + Acetyl-CoA <=> CoA + 3-Oxododecanoyl-CoA (R04742, EC 2.3.1.16). Catalysed by acetyl-CoA acyltransferase 2: ACAA2; acetyl-CoA acyltransferase: HADHB; acetyl-CoA acyltransferase 1: ACAA1.
13. Decanoyl-CoA <=> trans-Dec-2-enoyl-CoA. Decanoyl-CoA + FAD <=> trans-Dec-2-enoyl-CoA + FADH2 (R04754, EC 1.3.3.6, 1.3.8.7, 1.3.8.8). Catalysed by acyl-CoA oxidase: ACOX3, ACOX1; acyl-CoA dehydrogenase: ACADM; long-chain-acyl-CoA dehydrogenase: ACADL.
14. trans-Dec-2-enoyl-CoA <=> (S)-Hydroxydecanoyl-CoA. (S)-Hydroxydecanoyl-CoA <=> trans-Dec-2-enoyl-CoA + H2O (R04744, EC 4.2.1.17). Catalysed by enoyl-CoA hydratase: ECHS1; enoyl-CoA hydratase / 3-hydroxyacyl-CoA dehydrogenase / 3,2-trans-enoyl-CoA isomerase: EHHADH; enoyl-CoA hydratase / long-chain 3-hydroxyacyl-CoA dehydrogenase: HADHA.
15. (S)-Hydroxydecanoyl-CoA <=> 3-Oxodecanoyl-CoA. (S)-Hydroxydecanoyl-CoA + NAD+ <=> 3-Oxodecanoyl-CoA + NADH + H+ (R04743, EC 1.1.1.211, 1.1.1.35). Catalysed by 3-hydroxyacyl-CoA dehydrogenase: HADH; enoyl-CoA hydratase / 3-hydroxyacyl-CoA dehydrogenase / 3,2-trans-enoyl-CoA isomerase: EHHADH; enoyl-CoA hydratase / long-chain 3-hydroxyacyl-CoA dehydrogenase: HADHA.
16. 3-Oxodecanoyl-CoA <=> Octanoyl-CoA + Acetyl-CoA. Octanoyl-CoA + Acetyl-CoA <=> CoA + 3-Oxodecanoyl-CoA (R03778, EC 2.3.1.16). Catalysed by acetyl-CoA acyltransferase 2: ACAA2; acetyl-CoA acyltransferase: HADHB; acetyl-CoA acyltransferase 1: ACAA1.
17. Octanoyl-CoA <=> trans-Oct-2-enoyl-CoA. Octanoyl-CoA + FAD <=> trans-Oct-2-enoyl-CoA + FADH2 (R03777, EC 1.3.3.6, 1.3.8.7, 1.3.8.8). Catalysed by acyl-CoA oxidase: ACOX3, ACOX1; acyl-CoA dehydrogenase: ACADM; long-chain-acyl-CoA dehydrogenase: ACADL.
18. trans-Oct-2-enoyl-CoA <=> (S)-3-Hydroxyoctanoyl-CoA. (S)-3-Hydroxyoctanoyl-CoA <=> trans-Oct-2-enoyl-CoA + H2O (R04746, EC 4.2.1.17). Catalysed by enoyl-CoA hydratase: ECHS1; enoyl-CoA hydratase / 3-hydroxyacyl-CoA dehydrogenase / 3,2-trans-enoyl-CoA isomerase: EHHADH; enoyl-CoA hydratase / long-chain 3-hydroxyacyl-CoA dehydrogenase: HADHA.
19. (S)-3-Hydroxyoctanoyl-CoA <=> 3-Oxooctanoyl-CoA. (S)-3-Hydroxyoctanoyl-CoA + NAD+ <=> 3-Oxooctanoyl-CoA + NADH + H+ (R04745, EC 1.1.1.211, 1.1.1.35). Catalysed by 3-hydroxyacyl-CoA dehydrogenase: HADH; enoyl-CoA hydratase / 3-hydroxyacyl-CoA dehydrogenase / 3,2-trans-enoyl-CoA isomerase: EHHADH; enoyl-CoA hydratase / long-chain 3-hydroxyacyl-CoA dehydrogenase: HADHA.
20. 3-Oxooctanoyl-CoA <=> Hexanoyl-CoA + Acetyl-CoA. Hexanoyl-CoA + Acetyl-CoA <=> CoA + 3-Oxooctanoyl-CoA (R04747, EC 2.3.1.16). Catalysed by acetyl-CoA acyltransferase 2: ACAA2; acetyl-CoA acyltransferase: HADHB; acetyl-CoA acyltransferase 1: ACAA1.
21. Hexanoyl-CoA <=> trans-Hex-2-enoyl-CoA. Hexanoyl-CoA + FAD <=> trans-Hex-2-enoyl-CoA + FADH2 (R04751, EC 1.3.3.6, 1.3.8.1, 1.3.8.5, 1.3.8.7, 1.3.8.8). Catalysed by acyl-CoA oxidase: ACOX3, ACOX1; butyryl-CoA dehydrogenase: ACADS (105815089); acyl-CoA dehydrogenase: ACADM; long-chain-acyl-CoA dehydrogenase: ACADL; short-chain 2-methylacyl-CoA dehydrogenase: ACADSB (105808716).
22. trans-Hex-2-enoyl-CoA <=> (S)-Hydroxyhexanoyl-CoA. (S)-Hydroxyhexanoyl-CoA <=> trans-Hex-2-enoyl-CoA + H2O (R04749, EC 4.2.1.17). Catalysed by enoyl-CoA hydratase: ECHS1; enoyl-CoA hydratase / 3-hydroxyacyl-CoA dehydrogenase / 3,2-trans-enoyl-CoA isomerase: EHHADH; enoyl-CoA hydratase / long-chain 3-hydroxyacyl-CoA dehydrogenase: HADHA.
23. (S)-Hydroxyhexanoyl-CoA <=> 3-Oxohexanoyl-CoA. (S)-Hydroxyhexanoyl-CoA + NAD+ <=> 3-Oxohexanoyl-CoA + NADH + H+ (R04748, EC 1.1.1.211, 1.1.1.35). Catalysed by 3-hydroxyacyl-CoA dehydrogenase: HADH; enoyl-CoA hydratase / 3-hydroxyacyl-CoA dehydrogenase / 3,2-trans-enoyl-CoA isomerase: EHHADH; enoyl-CoA hydratase / long-chain 3-hydroxyacyl-CoA dehydrogenase: HADHA.
24. 3-Oxohexanoyl-CoA <=> Butanoyl-CoA + Acetyl-CoA. Acetyl-CoA + Butanoyl-CoA <=> CoA + 3-Oxohexanoyl-CoA (R01177, EC 2.3.1.16, 2.3.1.9). Catalysed by acetyl-CoA C-acetyltransferase: ACAT2 (105812391), ACAT1 (105822278); acetyl-CoA acyltransferase 2: ACAA2; acetyl-CoA acyltransferase: HADHB; acetyl-CoA acyltransferase 1: ACAA1.
25. Butanoyl-CoA <=> Crotonoyl-CoA. Butanoyl-CoA + FAD <=> FADH2 + Crotonoyl-CoA (R01175, EC 1.3.3.6, 1.3.8.1, 1.3.8.7). Catalysed by acyl-CoA oxidase: ACOX3, ACOX1; butyryl-CoA dehydrogenase: ACADS; acyl-CoA dehydrogenase: ACADM; short-chain 2-methylacyl-CoA dehydrogenase: ACADSB.
26. Crotonoyl-CoA <=> (S)-3-Hydroxybutanoyl-CoA. (S)-3-Hydroxybutanoyl-CoA <=> Crotonoyl-CoA + H2O (R03026, EC 4.2.1.17). Catalysed by enoyl-CoA hydratase: ECHS1; enoyl-CoA hydratase / 3-hydroxyacyl-CoA dehydrogenase / 3,2-trans-enoyl-CoA isomerase: EHHADH; enoyl-CoA hydratase / long-chain 3-hydroxyacyl-CoA dehydrogenase: HADHA.
27. (S)-3-Hydroxybutanoyl-CoA <=> Acetoacetyl-CoA. (S)-3-Hydroxybutanoyl-CoA + NAD+ <=> Acetoacetyl-CoA + NADH + H+ (R01975, EC 1.1.1.35). Catalysed by 3-hydroxyacyl-CoA dehydrogenase: HADH; enoyl-CoA hydratase / 3-hydroxyacyl-CoA dehydrogenase / 3,2-trans-enoyl-CoA isomerase: EHHADH.
28. Acetoacetyl-CoA <=> Acetyl-CoA. 2 Acetyl-CoA <=> CoA + Acetoacetyl-CoA (R00238, EC 2.3.1.16, 2.3.1.9). Catalysed by acetyl-CoA C-acetyltransferase: ACAT2, ACAT1; acetyl-CoA acyltransferase 2: ACAA2; acetyl-CoA acyltransferase: HADHB; acetyl-CoA acyltransferase 1: ACAA1.

[Reaction sequence 3]
1. Acyl-CoA + Acetyl-CoA => 3-Oxoacyl-CoA. Acyl-CoA + Acetyl-CoA <=> CoA + 3-Oxoacyl-CoA (R00391, EC 2.3.1.16). Catalysed by acetyl-CoA acyltransferase 2: ACAA2; acetyl-CoA acyltransferase: HADHB.
2. 3-Oxoacyl-CoA => (3S)-3-Hydroxyacyl-CoA. (3S)-3-Hydroxyacyl-CoA + NAD+ <=> 3-Oxoacyl-CoA + NADH + H+ (R01778, EC 1.1.1.211, 1.1.1.35). Catalysed by 3-hydroxyacyl-CoA dehydrogenase: HADH; enoyl-CoA hydratase / long-chain 3-hydroxyacyl-CoA dehydrogenase: HADHA.
3. (3S)-3-Hydroxyacyl-CoA => trans-2,3-Dehydroacyl-CoA. (3S)-3-Hydroxyacyl-CoA <=> trans-2,3-Dehydroacyl-CoA + H2O (R02685, EC 4.2.1.17). Catalysed by enoyl-CoA hydratase: ECHS1; enoyl-CoA hydratase / long-chain 3-hydroxyacyl-CoA dehydrogenase: HADHA.
4. trans-2,3-Dehydroacyl-CoA => Acyl-CoA. Acyl-CoA + NADP+ <=> trans-2,3-Dehydroacyl-CoA + NADPH + H+ (R07162, EC 1.3.1.38). Catalysed by mitochondrial enoyl-[acyl-carrier protein] reductase / trans-2-enoyl-CoA reductase: MECR.
5. From the substrate of step 1: Butanoyl-CoA + Acetyl-CoA <=> 3-Oxohexanoyl-CoA. Reaction R01177 (ACAT2, ACAT1, ACAA2, HADHB, ACAA1), as in step 24 of reaction sequence 2.
6. 3-Oxohexanoyl-CoA <=> (S)-Hydroxyhexanoyl-CoA. Reaction R04748 (HADH, EHHADH, HADHA), as in step 23 of reaction sequence 2.
7. (S)-Hydroxyhexanoyl-CoA <=> trans-Hex-2-enoyl-CoA. Reaction R04749 (ECHS1, EHHADH, HADHA), as in step 22 of reaction sequence 2.
8. trans-Hex-2-enoyl-CoA <=> Hexanoyl-CoA. trans-Hex-2-enoyl-CoA + NADPH + H+ <=> Hexanoyl-CoA + NADP+ (R06985, EC 1.3.1.38). Catalysed by mitochondrial enoyl-[acyl-carrier protein] reductase / trans-2-enoyl-CoA reductase: MECR.
9. Hexanoyl-CoA + Acetyl-CoA <=> 3-Oxooctanoyl-CoA. Reaction R04747 (ACAA2, HADHB, ACAA1), as in step 20 of reaction sequence 2.
10. 3-Oxooctanoyl-CoA <=> (S)-3-Hydroxyoctanoyl-CoA. Reaction R04745 (HADH, EHHADH, HADHA), as in step 19 of reaction sequence 2.
11. (S)-3-Hydroxyoctanoyl-CoA <=> trans-Oct-2-enoyl-CoA. Reaction R04746 (ECHS1, EHHADH, HADHA), as in step 18 of reaction sequence 2.
12. trans-Oct-2-enoyl-CoA <=> Octanoyl-CoA. Octanoyl-CoA + NADP+ <=> trans-Oct-2-enoyl-CoA + NADPH + H+ (R03776, EC 1.3.1.38). Catalysed by mitochondrial enoyl-[acyl-carrier protein] reductase / trans-2-enoyl-CoA reductase: MECR.
13. Octanoyl-CoA + Acetyl-CoA <=> 3-Oxodecanoyl-CoA. Reaction R03778 (ACAA2, HADHB, ACAA1), as in step 16 of reaction sequence 2.
14. 3-Oxodecanoyl-CoA <=> (S)-Hydroxydecanoyl-CoA. Reaction R04743 (HADH, EHHADH, HADHA), as in step 15 of reaction sequence 2.
15. (S)-Hydroxydecanoyl-CoA <=> trans-Dec-2-enoyl-CoA. Reaction R04744 (ECHS1, EHHADH, HADHA), as in step 14 of reaction sequence 2.
16. trans-Dec-2-enoyl-CoA <=> Decanoyl-CoA. Decanoyl-CoA + NADP+ <=> trans-Dec-2-enoyl-CoA + NADPH + H+ (R04753, EC 1.3.1.38). Catalysed by mitochondrial enoyl-[acyl-carrier protein] reductase / trans-2-enoyl-CoA reductase: MECR.
17. Decanoyl-CoA + Acetyl-CoA <=> 3-Oxododecanoyl-CoA. Reaction R04742 (ACAA2, HADHB, ACAA1), as in step 12 of reaction sequence 2.
18. 3-Oxododecanoyl-CoA <=> (S)-3-Hydroxydodecanoyl-CoA. Reaction R04741 (HADH, EHHADH, HADHA), as in step 11 of reaction sequence 2.
19. (S)-3-Hydroxydodecanoyl-CoA <=> 2-trans-Dodecenoyl-CoA. Reaction R04170 (ECHS1, EHHADH, HADHA), as in step 10 of reaction sequence 2.
20. 2-trans-Dodecenoyl-CoA <=> Lauroyl-CoA. Lauroyl-CoA + NADP+ <=> 2-trans-Dodecenoyl-CoA + NADPH + H+ (R03856, EC 1.3.1.38). Catalysed by mitochondrial enoyl-[acyl-carrier protein] reductase / trans-2-enoyl-CoA reductase: MECR.
21. Lauroyl-CoA + Acetyl-CoA <=> 3-Oxotetradecanoyl-CoA. Reaction R03858 (ACAA2, HADHB, ACAA1), as in step 8 of reaction sequence 2.
22. 3-Oxotetradecanoyl-CoA <=> (S)-3-Hydroxytetradecanoyl-CoA. Reaction R04739 (HADH, EHHADH, HADHA), as in step 7 of reaction sequence 2.
23. (S)-3-Hydroxytetradecanoyl-CoA <=> trans-Tetradec-2-enoyl-CoA. Reaction R04740 (ECHS1, EHHADH, HADHA), as in step 6 of reaction sequence 2.
24. trans-Tetradec-2-enoyl-CoA <=> Tetradecanoyl-CoA. Tetradecanoyl-CoA + NADP+ <=> trans-Tetradec-2-enoyl-CoA + NADPH + H+ (R03989, EC 1.3.1.38). Catalysed by mitochondrial enoyl-[acyl-carrier protein] reductase / trans-2-enoyl-CoA reductase: MECR.
25. Tetradecanoyl-CoA + Acetyl-CoA <=> 3-Oxopalmitoyl-CoA. Reaction R03991 (ACAA2, HADHB, ACAA1), as in step 4 of reaction sequence 2.
26. 3-Oxopalmitoyl-CoA <=> (S)-3-Hydroxyhexadecanoyl-CoA. Reaction R04737 (HADH, EHHADH, HADHA), as in step 3 of reaction sequence 2.
27. (S)-3-Hydroxyhexadecanoyl-CoA <=> trans-Hexadec-2-enoyl-CoA. Reaction R04738 (ECHS1, EHHADH, HADHA), as in step 2 of reaction sequence 2.
28. trans-Hexadec-2-enoyl-CoA <=> Palmitoyl-CoA. Palmitoyl-CoA + NADP+ <=> trans-Hexadec-2-enoyl-CoA + NADPH + H+ (R01278, EC 1.3.1.38). Catalysed by mitochondrial enoyl-[acyl-carrier protein] reductase / trans-2-enoyl-CoA reductase: MECR.

[Reaction sequence 4]
1. Dolichyl phosphate <=> N-Acetyl-D-glucosaminyldiphosphodolichol. UDP-N-acetyl-alpha-D-glucosamine + Dolichyl phosphate <=> UMP + N-Acetyl-D-glucosaminyldiphosphodolichol (R05969, EC 2.7.8.15). Catalysed by UDP-N-acetylglucosamine--dolichyl-phosphate N-acetylglucosaminephosphotransferase: DPAGT1 (105819227).
2. N-Acetyl-D-glucosaminyldiphosphodolichol <=> N,N'-Chitobiosyldiphosphodolichol. UDP-N-acetyl-D-glucosamine + N-Acetyl-D-glucosaminyldiphosphodolichol <=> UDP + N,N'-Chitobiosyldiphosphodolichol (R05970, EC 2.4.1.141). Catalysed by beta-1,4-N-acetylglucosaminyltransferase: ALG13 (105811325); beta-1,4-N-acetylglucosaminyltransferase: ALG14 (105823896).
3. N,N'-Chitobiosyldiphosphodolichol <=> (GlcNAc)2 (Man)1 (PP-Dol)1. GDP-D-mannose + N,N'-Chitobiosyldiphosphodolichol <=> GDP + G00003 (R05972, EC 2.4.1.142). Catalysed by beta-1,4-mannosyltransferase: ALG1 (105813123), 105820274.
4. (GlcNAc)2 (Man)1 (PP-Dol)1 <=> (GlcNAc)2 (Man)2 (PP-Dol)1. GDP-D-mannose + G00003 <=> GDP + G00004 (R05973, EC 2.4.1.132). Catalysed by alpha-1,3/alpha-1,6-mannosyltransferase: ALG2 (105805402).
5. (GlcNAc)2 (Man)2 (PP-Dol)1 <=> (GlcNAc)2 (Man)3 (PP-Dol)1. GDP-D-mannose + G00004 <=> GDP + G00005 (R06238, EC 2.4.1.257). Catalysed by alpha-1,3/alpha-1,6-mannosyltransferase: ALG2.
6. (GlcNAc)2 (Man)3 (PP-Dol)1 <=> (GlcNAc)2 (Man)4 (PP-Dol)1. G00005 + GDP-D-mannose <=> G10526 + GDP (R06127, EC 2.4.1.131). Catalysed by alpha-1,2-mannosyltransferase: ALG11 (105813820).
7. (GlcNAc)2 (Man)4 (PP-Dol)1 <=> (GlcNAc)2 (Man)5 (PP-Dol)1. G10526 + GDP-D-mannose <=> G00006 + GDP (R06128, EC 2.4.1.131). Catalysed by alpha-1,2-mannosyltransferase: ALG11.
8. (GlcNAc)2 (Man)5 (PP-Dol)1 <=> (GlcNAc)2 (Man)6 (PP-Dol)1. Dolichyl phosphate D-mannose + G00006 <=> Dolichyl phosphate + G10595 (R06258, EC 2.4.1.258). Catalysed by alpha-1,3-mannosyltransferase: ALG3 (105807316).
9. (GlcNAc)2 (Man)6 (PP-Dol)1 <=> (GlcNAc)2 (Man)7 (PP-Dol)1. Dolichyl phosphate D-mannose + G10595 <=> Dolichyl phosphate + G10596 (R06259, EC 2.4.1.259). Catalysed by alpha-1,2-mannosyltransferase: ALG9 (105822195).
10. (GlcNAc)2 (Man)7 (PP-Dol)1 <=> (GlcNAc)2 (Man)8 (PP-Dol)1. Dolichyl phosphate D-mannose + G10596 <=> Dolichyl phosphate + G10597 (R06260, EC 2.4.1.260). Catalysed by alpha-1,6-mannosyltransferase: ALG12 (105813921).
11. (GlcNAc)2 (Man)8 (PP-Dol)1 <=> (GlcNAc)2 (Man)9 (PP-Dol)1. Dolichyl phosphate D-mannose + G10597 <=> Dolichyl phosphate + G00007 (R06261, EC 2.4.1.261). Catalysed by alpha-1,2-mannosyltransferase: ALG9.
12. From the substrate of step 1: Dolichyl phosphate <=> Dolichyl beta-D-glucosyl phosphate. UDP-glucose + Dolichyl phosphate <=> UDP + Dolichyl beta-D-glucosyl phosphate (R01005, EC 2.4.1.117). Catalysed by dolichyl-phosphate beta-glucosyltransferase: ALG5 (105810127).
13. Dolichyl beta-D-glucosyl phosphate + (GlcNAc)2 (Man)9 (PP-Dol)1 <=> (Glc)1 (GlcNAc)2 (Man)9 (PP-Dol)1. Dolichyl D-glucosyl phosphate + G00007 <=> Dolichyl phosphate + G10598 (R06262, EC 2.4.1.267). Catalysed by alpha-1,3-glucosyltransferase: ALG6 (105806248).
14. (Glc)1 (GlcNAc)2 (Man)9 (PP-Dol)1 <=> (Glc)2 (GlcNAc)2 (Man)9 (PP-Dol)1. Dolichyl D-glucosyl phosphate + G10598 <=> Dolichyl phosphate + G10599 (R06263, EC 2.4.1.265). Catalysed by alpha-1,3-glucosyltransferase: ALG8 (105815755).
15. (Glc)2 (GlcNAc)2 (Man)9 (PP-Dol)1 <=> (Glc)3 (GlcNAc)2 (Man)9 (PP-Dol)1. Dolichyl D-glucosyl phosphate + G10599 <=> Dolichyl phosphate + G00008 (R06264, EC 2.4.1.256). Catalysed by alpha-1,2-glucosyltransferase: ALG10 (105818841).

[Reaction sequence 5]
1. beta-D-Glucose 6-phosphate <=> D-Glucono-1,5-lactone 6-phosphate. beta-D-Glucose 6-phosphate + NADP+ <=> D-Glucono-1,5-lactone 6-phosphate + NADPH + H+ (R02736, EC 1.1.1.363, 1.1.1.49). Catalysed by glucose-6-phosphate 1-dehydrogenase: G6PD (105824537); hexose-6-phosphate dehydrogenase: H6PD (105824894). Alternatively: beta-D-Glucose 6-phosphate + NAD+ <=> D-Glucono-1,5-lactone 6-phosphate + NADH + H+ (R10907, EC 1.1.1.363). Catalysed by glucose-6-phosphate 1-dehydrogenase: G6PD.
2. D-Glucono-1,5-lactone 6-phosphate <=> 6-Phospho-D-gluconate. D-Glucono-1,5-lactone 6-phosphate + H2O <=> 6-Phospho-D-gluconate (R02035, EC 3.1.1.31). Catalysed by 6-phosphogluconolactonase: PGLS (105818170); hexose-6-phosphate dehydrogenase: H6PD.
3. 6-Phospho-D-gluconate <=> D-Ribulose 5-phosphate. 6-Phospho-D-gluconate + NADP+ <=> D-Ribulose 5-phosphate + CO2 + NADPH + H+ (R01528, EC 1.1.1.44). Catalysed by 6-phosphogluconate dehydrogenase: PGD (105824889). Alternatively: 6-Phospho-D-gluconate + NAD+ <=> D-Ribulose 5-phosphate + CO2 + NADH + H+ (R10221, EC 1.1.1.343). Catalysed by 6-phosphogluconate dehydrogenase: PGD.
4. D-Ribulose 5-phosphate <=> D-Xylulose 5-phosphate (R01529, EC 5.1.3.1). Catalysed by ribulose-phosphate 3-epimerase: RPE (105823917).
5. From the product of step 3: D-Ribulose 5-phosphate <=> D-Ribose 5-phosphate. D-Ribose 5-phosphate <=> D-Ribulose 5-phosphate (R01056, EC 5.3.1.6). Catalysed by ribose 5-phosphate isomerase A: RPIA (105810295).
6. D-Ribose 5-phosphate + D-Xylulose 5-phosphate <=> Sedoheptulose 7-phosphate + D-Glyceraldehyde 3-phosphate. Sedoheptulose 7-phosphate + D-Glyceraldehyde 3-phosphate <=> D-Ribose 5-phosphate + D-Xylulose 5-phosphate (R01641, EC 2.2.1.1). Catalysed by transketolase: TKTL2 (105811822), TKT (105821878), TKTL1 (105824554).
7. Sedoheptulose 7-phosphate + D-Glyceraldehyde 3-phosphate <=> D-Erythrose 4-phosphate + D-Fructose 6-phosphate (R08575, EC 2.2.1.2). Catalysed by transaldolase: TALDO1 (105816539).
8. D-Erythrose 4-phosphate + D-Xylulose 5-phosphate <=> D-Fructose 6-phosphate + D-Glyceraldehyde 3-phosphate. D-Fructose 6-phosphate + D-Glyceraldehyde 3-phosphate <=> D-Erythrose 4-phosphate + D-Xylulose 5-phosphate (R01067, EC 2.2.1.1). Catalysed by transketolase: TKTL2, TKT, TKTL1.
9. D-Fructose 6-phosphate <=> alpha-D-Glucose 6-phosphate. alpha-D-Glucose 6-phosphate <=> D-Fructose 6-phosphate (R13199, EC 5.3.1.9). Catalysed by glucose-6-phosphate isomerase: GPI (105816198).
10. alpha-D-Glucose 6-phosphate <=> beta-D-Glucose 6-phosphate (R02739, EC 5.3.1.9). Catalysed by glucose-6-phosphate isomerase: GPI.

[Reaction sequence 6]
1. alpha-D-Glucose <=> alpha-D-Glucose 6-phosphate. ATP + alpha-D-Glucose <=> ADP + alpha-D-Glucose 6-phosphate (R01786, EC 2.7.1.1, 2.7.1.2). Catalysed by hexokinase: HK1 (105821686), HKDC1 (105821696), HK3 (105823514), HK2 (105826871); glucokinase: GCK (105812466). Alternatively: alpha-D-Glucose + ADP <=> alpha-D-Glucose 6-phosphate + AMP (R09085, EC 2.7.1.147). Catalysed by ADP-dependent glucokinase: ADPGK (105807301).
2. alpha-D-Glucose 6-phosphate <=> D-Fructose 6-phosphate. Reaction R13199 (GPI), as in step 9 of reaction sequence 5.
3. D-Fructose 6-phosphate <=> D-Fructose 1,6-bisphosphate. ATP + D-Fructose 6-phosphate <=> ADP + D-Fructose 1,6-bisphosphate (R00756, EC 2.7.1.11). Catalysed by 6-phosphofructokinase 1: PFKM (105805544), PFKL (105824150), PFKP (105826920).
4. D-Fructose 1,6-bisphosphate <=> Glycerone phosphate + D-Glyceraldehyde 3-phosphate (R01068, EC 4.1.2.13). Catalysed by fructose-bisphosphate aldolase, class I: ALDOB (105805401), ALDOC (105813529), ALDOA (105823109).
5. Glycerone phosphate <=> D-Glyceraldehyde 3-phosphate. D-Glyceraldehyde 3-phosphate <=> Glycerone phosphate (R01015, EC 5.3.1.1). Catalysed by triosephosphate isomerase (TIM): TPI1 (105805042).

This pathway is Metabolic pathways - Propithecus coquereli (Coquerel's sifaka).
KEGG pathway pcoq01100
Class: Pathway map
